Histidine metabolism in Magnetospirillum gryphiswaldense MSR-1 v2
Subsystem of KBase model GCF_000513295.1, a genome-scale metabolic model of Magnetospirillum gryphiswaldense MSR-1 v2. It holds 12 reactions and 16 genes.
The model file names no subsystems; reactions are grouped by the subsystem or pathway that their identifiers have in BiGG, VMH, KEGG or MetaCyc, so a group may be only a fragment of its pathway.

reaction | equation | compartment | EC | gene rule | PMID
rxn02320_c0: 5-Amino-2-oxopentanoate:2-oxoglutarate aminotransferase | 2-Oxoglutarate + L-histidinol-phosphate <-> L-Glutamate + imidazole acetol-phosphate | cytosol | 2.6.1.9 | MGMSR_RS20215 | -
rxn00375_c0: N-Formyl-L-glutamate amidohydrolase | H2O + N-Formyl-L-glutamate <-> L-Glutamate + Formate | cytosol | 3.5.1.68 | MGMSR_RS07365 | -
rxn00789_c0: 1-(5-phospho-D-ribosyl)-ATP:diphosphate phospho-alpha-D-ribosyl-transferase | ATP + PRPP -> PPi + H+ + Phosphoribosyl-ATP | cytosol | 2.4.2.17 | MGMSR_RS01845 or MGMSR_RS08215 | -
rxn02834_c0: Phosphoribosyl-ATP pyrophosphohydrolase | H2O + Phosphoribosyl-ATP -> PPi + 2 H+ + Phosphoribosyl-AMP | cytosol | 3.6.1.31 | MGMSR_RS10410 and MGMSR_RS16870 | -
rxn02835_c0: 1-(5-phospho-D-ribosyl)-AMP 1,6-hydrolase | H2O + Phosphoribosyl-AMP <-> phosphoribosylformiminoaicar-phosphate | cytosol | 3.5.4.19 | MGMSR_RS10410 and MGMSR_RS16870 | -
rxn03175_c0: N-(5'-Phospho-D-ribosylformimino)-5-amino-1- (5''-phospho-D-ribosyl)-4-imidazolecarboxamide ketol-isomerase | H+ + phosphoribosylformiminoaicar-phosphate <-> phosphoribulosylformimino-AICAR-phosphate | cytosol | 5.3.1.16 | MGMSR_RS16885 | -
rxn03135_c0: Imidazole-glycerol-3-phosphate synthase | L-Glutamine + phosphoribulosylformimino-AICAR-phosphate -> L-Glutamate + 2 H+ + D-erythro-imidazol-glycerol-phosphate + AICAR | cytosol | 2.4.2.-, 4.1.3.-, 4.3.2.10 | MGMSR_RS16560 and MGMSR_RS16880 and MGMSR_RS16895 and MGMSR_RS16550 | -
rxn02473_c0: D-erythro-1-(Imidazol-4-yl)glycerol 3-phosphate hydro-lyase | D-erythro-imidazol-glycerol-phosphate -> H2O + imidazole acetol-phosphate | cytosol | 4.2.1.19 | MGMSR_RS16900 | -
rxn02160_c0: L-Histidinol-phosphate phosphohydrolase | H2O + L-histidinol-phosphate -> Phosphate + L-Histidinol | cytosol | 3.1.3.15 | MGMSR_RS18745 | -
rxn02159_c0: L-Histidinol:NAD+ oxidoreductase | NAD + L-Histidinol <-> NADH + H+ + L-Histidinal | cytosol | 1.1.1.23 | MGMSR_RS01850 | -
rxn00863_c0: L-Histidinal:NAD+ oxidoreductase | H2O + NAD + L-Histidinal -> NADH + 2 H+ + L-Histidine | cytosol | 1.1.1.23 | MGMSR_RS01850 | -
rxn02853_c0: Imidazole acetaldehyde:NAD+ oxidoreductase | H2O + NAD + Imidazole acetaldehyde -> NADH + 2 H+ + 4-Imidazoleacetate | cytosol | 1.2.1.3 | MGMSR_RS00980 and MGMSR_RS14505 | -